AGORA2 Bifidobacterium animalis subsp lactis HN019: Folate metabolism
Organism: Bifidobacterium animalis subsp lactis HN019
17 reactions and 17 genes.

reaction | equation | compartment | EC | gene rule | PMID
5-Formyltetrahydrofolate:L-glutamate N-formiminotransferase | 5-formyltetrahydrofolate(2-) + L-glutamate ⇌ H+ + N-Formyl-L-glutamate + 5,6,7,8-Tetrahydrofolate | cytosol | - | WP_012619951.1 or BIFLAC_RS06345 | -
Dihydrofolate Reductase | 7,8-Dihydrofolate + H+ + NADPH ⇌ NADP+ + 5,6,7,8-Tetrahydrofolate | cytosol | 1.5.1.3 | 486409.3.685_12.peg | -
TetrahydrofolateL-glutamate gamma-ligase (ADP-forming) | ATP + L-glutamate + 5,6,7,8-Tetrahydrofolate → ADP + H+ + phosphate + Tetrahydrofolyl-[Glu](2) | cytosol | 6.3.2.17 | 486409.3.1121_11_19.peg | -
Formate-Tetrahydrofolate Ligase | ATP + Formate + 5,6,7,8-Tetrahydrofolate → 10-Formyltetrahydrofolate + ADP + phosphate | cytosol | 6.3.2.17 | WP_004219302.1 or BIFLAC_RS07685 | -
Folylpolyglutamate Synthetase (10Fthf) | 10-Formyltetrahydrofolate + ATP + 4 L-glutamate → 10-formyltetrahydrofolate-[Glu](5) + ADP + 3 H2O + H+ + phosphate | cytosol | 6.3.2.17 | BIFLAC_RS05615 and (WP_004218686.1 or BIFLAC_RS05615) | -
Methenyltetrahydrofolate Cyclohydrolase | H2O + 5,10-Methenyltetrahydrofolate ⇌ 10-Formyltetrahydrofolate + H+ | cytosol | 3.5.4.9 | (BIFLAC_RS07685 or WP_004219302.1) or (BIFLAC_RS00705 and BIFLAC_RS00705) | -
Glutamate formiminotransferase (EC 2.1.2.5) @ Glutamate formyltransferase | 5-Formiminotetrahydrofolate + L-glutamate ⇌ N-Formimidoyl-L-glutamate + H+ + 5,6,7,8-Tetrahydrofolate | cytosol | 2.1.2.5 | WP_012619951.1 or BIFLAC_RS06345 | -
alkaline phosphatase (Dihydroneopterin) | 7,8-dihydroneopterin 3-triphosphate(4-) + 3 H2O → Dihydroneopterin + 2 H+ + 3 phosphate | cytosol | 3.1.3.1 | - | -
dihydroneopterin aldolase | Dihydroneopterin → 2-Amino-4-hydroxy-6-hydroxymethyl-7,8-dihydropteridine + glycolaldehyde | cytosol | 4.1.2.25 | 486409.3.723_7.peg | -
dihydropteroate synthase | 2-Amino-4-hydroxy-6-hydroxymethyl-7,8-dihydropteridine + 4-Aminobenzoate → Dihydropteroate + H2O | cytosol | 2.5.1.15 | WP_014482946.1 | -
dihydrofolate synthase | ATP + Dihydropteroate + L-glutamate → ADP + 7,8-Dihydrofolate + H+ + phosphate | cytosol | 6.3.2.12 | 486409.3.1121_11_19.peg | -
dihydrofolate reductase | 7,8-Dihydrofolate + NADP+ ⇌ Folate + NADPH | cytosol | 1.5.1.3 | BIFLAC_RS03450 | -
2-amino-4-hydroxy-6-hydroxymethyldihydropteridine diphosphokinase | 2-Amino-4-hydroxy-6-hydroxymethyl-7,8-dihydropteridine + ATP → 2-Amino-4-hydroxy-6-hydroxymethyl-7,8-dihydropteridine diphosphate + AMP + H+ | cytosol | 2.7.6.3 | 486409.3.723_7.peg | -
Meso-diaminopimelate D-dehydrogenase | meso-2,6-Diaminoheptanedioate + H2O + NADP+ ⇌ H+ + L-2-Amino-6-oxopimelate + NADPH + Ammonium | cytosol | 1.4.1.16 | 486409.3.1473.peg | -
5-Formethyltetrahydrofolate Cyclo-Ligase | 5-formyltetrahydrofolate(2-) + ATP → ADP + 5,10-Methenyltetrahydrofolate + phosphate | cytosol | 6.3.3.2 | (WP_004268529.1 or BIFLAC_RS02945) or WP_004268376.1 | -
Methylenetetrahydrofolate Dehydrogenase (NADP) | 5,10-Methylenetetrahydrofolate + NADP+ ⇌ 5,10-Methenyltetrahydrofolate + NADPH | cytosol | 1.5.1.5 | BIFLAC_RS00705 and BIFLAC_RS00705 | -
methylenetetrahydrofolate reductase NADPH2 | 5-Methyltetrahydrofolate + NADP+ ⇌ 2 H+ + 5,10-Methylenetetrahydrofolate + NADPH | cytosol | 1.5.1.20 | BIFLAC_RS01225 | -

Genes: WP_012619951.1, BIFLAC_RS06345, 486409.3.1473.peg, BIFLAC_RS03450, 486409.3.685_12.peg, 486409.3.1121_11_19.peg, 486409.3.723_7.peg, WP_014482946.1, BIFLAC_RS05615, WP_004218686.1, WP_004268529.1, BIFLAC_RS02945, WP_004268376.1, WP_004219302.1, BIFLAC_RS07685, BIFLAC_RS01225, BIFLAC_RS00705